One subsystem of No description (dengxiao01/model_contorl), a genome-scale metabolic model of Pseudomonas aeruginosa PAO1: 3 reactions and 3 genes.
The model file names no subsystems; reactions are grouped by the subsystem or pathway that their identifiers have in BiGG, VMH, KEGG or MetaCyc, so a group may be only a fragment of its pathway.

- (2R,3R)-2,3-dihydroxy-3-methylpentanoate + NADP(+) ⇌ H(+) + (S)-2-ethyl-2-hydroxy-3-oxobutanoate + NADPH in the generic compartment 1. mnxr145320 (EC 1.1.1.86), encoded by ilvC;PA4694.
- acetyl-CoA + 3-methyl-2-oxobutanoate + H2O ⇌ H(+) + CoA + (2S)-2-isopropylmalate in the generic compartment 1. mnxr188277 (EC 2.3.3.13, 4.1.3.12), encoded by leuA;PA3792.
- 3-methyl-2-oxobutanoate + H2O ⇌ (2R)-2,3-dihydroxy-3-methylbutanoate in the generic compartment 1. mnxr97358 (EC 4.2.1.9), encoded by ilvD;PA0353.

Subsystem: Valine, leucine, and isoleucine metabolism